Model Exported from COBRA Toolbox (emilpaulitz/PCM): MetaCyc:L-phenylalanine biosynthesis II
Organism: Arabidopsis thaliana
4 reactions and 8 genes.

1. Chorismate pyruvatemutase, EC 5.4.99.5
   Chorismate ⇌ Prephenate  (chloroplast)
   Genes: CM1 [At3g29200]

2. L-arogenate:2-oxoglutarate aminotransferase, EC 2.6.1.79
   alpha-Ketoglutarate, 2-Oxoglutarate + Arogenate ⇌ Glutamate + Prephenate  (chloroplast)
   Genes: AAT [At2g22250]

3. L-arogenate:2-oxoglutarate aminotransferase, EC 2.6.1.57, 2.6.1.78
   Oxaloacetate + Arogenate ⇌ Aspartate + Prephenate  (chloroplast)
   Genes: AAT [At2g22250]
   Note: Imported from aragem model, gpr from Uniprot

4. AGN dehydratase, EC 4.2.1.91
   H+, proton + Arogenate → H2O, water + CO2, carbon dioxide + Phenylalanine  (chloroplast)
   Genes: ADT6 [At1g08250] or ADT1 [At1g11790] or PD1 [At2g27820] or ADT2 [At3g07630] or ADT4 [At3g44720] or ADT5 [At5g22630]